Model Exported from COBRA Toolbox (emilpaulitz/PCM): MetaCyc:thiazole component of thiamine diphosphate biosynthesis III
Organism: an organism or community that the file does not name
4 reactions and 1 gene.

1. NAD+:glycine ADP-D-ribosyltransferase (dehydroalanine-producing) (R10685), EC 2.4.2.60
   Glycine + H+, proton + [Protein]-L-cysteine + NAD+ + 1.22095 prot_Q38814 → 3 H2O, water + Nicotinamide + ADP-5-ethyl-4-methylthiazole-2-carboxylate + [Protein]-dehydroalanine  (chloroplast)
   Genes: At5g54770

2. R10711
   H2O, water + ADP-5-ethyl-4-methylthiazole-2-carboxylate + 1.21148 prot_Q38814 → Adenosine 5-monophosphate + 2 H+, proton + 2-(2-Carboxy-4-methylthiazol-5-yl)ethyl phosphate  (chloroplast)
   Genes: At5g54770

3. (reversible) (R10711_REV)
   Adenosine 5-monophosphate + 2 H+, proton + 2-(2-Carboxy-4-methylthiazol-5-yl)ethyl phosphate + 0.730471 prot_Q38814 → H2O, water + ADP-5-ethyl-4-methylthiazole-2-carboxylate  (chloroplast)
   Genes: At5g54770

4. unknown reaction; added to make thiamine phostphate biosynthesis possible (protCysRec_h)
   H+, proton + [Protein]-dehydroalanine + Hydrosulfide + 0.447846 prot_standard → [Protein]-L-cysteine  (chloroplast)